One subsystem of 1352356.3 (emmamglass/PATHGENN), a genome-scale metabolic model of Helicobacter pylori SouthAfrica20: 14 reactions and 14 genes.
The model file names no subsystems; reactions are grouped by the subsystem or pathway that their identifiers have in BiGG, VMH, KEGG or MetaCyc, so a group may be only a fragment of its pathway.
Identifiers like hpys:HPSA20_0588 are KEGG genes, often of other species, which seem to stand in for this genome's matching genes.

1. 5-phosphoribose isomerase, EC 5.3.1.6
   ribose-5-phosphate ⇌ D-Ribulose5-phosphate  (cytosol)
   Genes: hpys:HPSA20_0588

2. Erythrose-4-Phosphate Epimerase, EC 5.1.3.1
   D-Ribulose5-phosphate ⇌ D-Xylulose5-phosphate  (cytosol)
   Genes: hpys:HPSA20_1628

3. Transketolase, EC 2.2.1.1
   D-Xylulose5-phosphate + alpha-D-Ribose 5-phosphate ⇌ Glyceraldehyde3-phosphate + Sedoheptulose7-phosphate  (cytosol)
   Genes: hpys:HPSA20_0397

4. Transaldolase, EC 2.2.1.2
   Sedoheptulose7-phosphate + Glyceraldehyde3-phosphate ⇌ D-fructose-6-phosphate + D-Erythrose4-phosphate  (cytosol)
   Genes: hpys:HPSA20_1559

5. D-Fructose 6-phosphate:D-glyceraldehyde-3-phosphate glycolaldehyde transferase, EC 2.2.1.1
   D-Xylulose5-phosphate + D-Erythrose4-phosphate ⇌ Glyceraldehyde3-phosphate + 6-O-phosphonato-beta-D-fructofuranose  (cytosol)
   Genes: hpys:HPSA20_0397

6. 2-Deoxy-D-Ribose-5-Phosphate Acetaldehyde-Lyase (D-Glyceraldehyde-3-Phosphate-Forming), EC 4.1.2.4
   deoxyribose-5-phosphate ⇌ Acetaldehyde + Glyceraldehyde3-phosphate  (cytosol)
   Genes: tid:Thein_0176

7. 2-Dehydro-3-Deoxy-D-Gluconate-6-Phosphate D-Glyceraldehyde-3-Phosphate-Lyase, EC 4.1.2.-, 4.1.2.14
   2-Keto-3-deoxy-6-phosphogluconate ⇌ Pyruvate + Glyceraldehyde3-phosphate  (cytosol)
   Genes: hpys:HPSA20_1172

8. Phosphogluconate Dehydrogenase (Decarboxylating), EC 1.1.1.351, 1.1.1.44
   NADP + 6-Phospho-D-gluconate ⇌ NADPH + CO2 + D-Ribulose5-phosphate  (cytosol)
   Genes: snu:SPNA45_01674

9. 6-phosphoglucose dehydrogenase, EC 1.1.1.49
   beta-D-Glucose 6-phosphate + NADP ⇌ 6-phospho-D-glucono-1-5-lactone + NADPH + H+  (cytosol)
   Genes: hpys:HPSA20_1174

10. 6-Phosphogluconolactonase, EC 3.1.1.31
   H2O + 6-phospho-D-glucono-1-5-lactone ⇌ 6-Phospho-D-gluconate + H+  (cytosol)
   Genes: hpys:HPSA20_1175

11. 6-Phospho-D-gluconate hydro-lyase(2-dehydro-3-deoxy-6-phospho-D-gluconate-forming), EC 4.2.1.12
   6-Phospho-D-gluconate → 2-Dehydro-3-deoxy-D-galactonate 6-phosphate + H2O  (cytosol)
   Genes: hpys:HPSA20_1173

12. Phosphoglucomutase, EC 5.4.2.2, 5.4.2.7
   Ribose 1-phosphate ⇌ alpha-D-Ribose 5-phosphate  (cytosol)
   Genes: stur:STURON_00823 or hpys:HPSA20_1264 or hpys:HPSA20_1378

13. 2-Deoxy-D-ribose 1-phosphate 1,5-phosphomutase, EC 5.4.2.7
   deoxyribose-1-phosphate ⇌ deoxyribose-5-phosphate  (cytosol)
   Genes: hpys:HPSA20_1264

14. 5-phosphoribose pyrophosphorylase, EC 2.7.6.1
   ATP + ribose-5-phosphate ⇌ AMP + H+ + PRPP  (cytosol)
   Genes: hpo:HMPREF4655_20858

Subsystem: Pentose phosphate pathway